temp_beforeGIMME (diCenzo-Lab/011_2023_Soybean_FBA): bja00520
Organism: an organism or community that the file does not name
19 reactions and 25 genes.
The model file names no subsystems; reactions are grouped by the subsystem or pathway that their identifiers have in BiGG, VMH, KEGG or MetaCyc, so a group may be only a fragment of its pathway.

- Bacteroid_atp + Bacteroid_fru_B ⇌ Bacteroid_adp + Bacteroid_f6p_B in the cytosol. Bacteroid_ABFPT, encoded by Bacteroid_blr3227.
- Bacteroid_atp + Bacteroid_galur ⇌ Bacteroid_adp + Bacteroid_galur1p + Bacteroid_h in the cytosol. Bacteroid_AGALURPT, no gene assigned.
- Bacteroid_atp + Bacteroid_gal ⇌ Bacteroid_adp + Bacteroid_gal1p + Bacteroid_h in the cytosol. Bacteroid_GALK, no gene assigned.
- Bacteroid_atp + Bacteroid_gam ⇌ Bacteroid_adp + Bacteroid_gam6p + Bacteroid_h in the cytosol. Bacteroid_HEX10, no gene assigned.
- Bacteroid_gam1p ⇌ Bacteroid_gam6p in the cytosol. Bacteroid_PGAMT, encoded by Bacteroid_bll7408.
- Bacteroid_gal1p + Bacteroid_h + Bacteroid_utp ⇌ Bacteroid_ppi + Bacteroid_udpgal in the cytosol. Bacteroid_GALT, no gene assigned.
- Bacteroid_acgam1p + Bacteroid_utp ⇌ Bacteroid_ppi + Bacteroid_uacgam in the cytosol. Bacteroid_UAGDP, encoded by Bacteroid_bll4608.
- Bacteroid_ppi + Bacteroid_udpgalur ⇌ Bacteroid_galur1p + Bacteroid_h + Bacteroid_utp in the cytosol. Bacteroid_UPGUT, no gene assigned.
- Bacteroid_gdpfuc + Bacteroid_nadp ⇌ Bacteroid_gdpddman + Bacteroid_h + Bacteroid_nadph in the cytosol. Bacteroid_GDPMR, encoded by Bacteroid_bll1630 or Bacteroid_bll5464.
- Bacteroid_gdp + Bacteroid_h + Bacteroid_man1p → Bacteroid_gdpmann + Bacteroid_pi in the cytosol. Bacteroid_MAN1PT, encoded by Bacteroid_bll5919.
- Bacteroid_gdpmann → Bacteroid_gdpddman + Bacteroid_h2o in the cytosol. Bacteroid_GDPMD, encoded by Bacteroid_bll1631 or Bacteroid_bll5465.
- Bacteroid_h2o + 2 Bacteroid_nad + Bacteroid_udpgal → 3 Bacteroid_h + 2 Bacteroid_nadh + Bacteroid_udpgalur in the cytosol. Bacteroid_UDPGALOR, no gene assigned.
- Bacteroid_h + Bacteroid_man6p ⇌ Bacteroid_f6p_B in the cytosol. Bacteroid_MAN6PI, encoded by (Bacteroid_bll5145 or Bacteroid_bll5968) and Bacteroid_bll5919.
- Bacteroid_udpglcur ⇌ Bacteroid_udpgalur in the cytosol. Bacteroid_UGE, encoded by Bacteroid_bll5920 or Bacteroid_blr2382.
- Bacteroid_h2o + 2 Bacteroid_nad + Bacteroid_udpg → 3 Bacteroid_h + 2 Bacteroid_nadh + Bacteroid_udpglcur in the cytosol. Bacteroid_UDPGD, encoded by Bacteroid_bll8129 or Bacteroid_blr2383.
- Bacteroid_udpg ⇌ Bacteroid_udpgal in the cytosol. Bacteroid_UDPG4E, encoded by Bacteroid_bll0593 or Bacteroid_bll5923 or Bacteroid_bll6007 or Bacteroid_blr3334 or Bacteroid_blr5421 or Bacteroid_blr5931 or Bacteroid_blr5989 or Bacteroid_blr6312 or Bacteroid_blr7578.
- Bacteroid_fuc__L + Bacteroid_pnphis__L ⇌ Bacteroid_fuc1p__L + Bacteroid_his__L__p in the cytosol. Bacteroid_DGPT, no gene assigned.
- Bacteroid_accoa + Bacteroid_gam1p → Bacteroid_acgam1p + Bacteroid_coa in the cytosol. Bacteroid_G1PACT, encoded by Bacteroid_bll4608.
- Bacteroid_f6p + Bacteroid_gln__L → Bacteroid_gam6p + Bacteroid_glu__L in the cytosol. Bacteroid_GF6PTA, encoded by Bacteroid_bll4607 or Bacteroid_blr1632.